28137.14 (emmamglass/PATHGENN): Pyruvate metabolism
Organism: Prevotella veroralis
6 reactions and 9 genes.
The model file names no subsystems; reactions are grouped by the subsystem or pathway that their identifiers have in BiGG, VMH, KEGG or MetaCyc, so a group may be only a fragment of its pathway.
The model names genes by KEGG entries, such as pmz:HMPREF0659_A6841. These are probably homologs, not this organism's own genes.

reaction | equation | compartment | EC | gene rule | PMID
rxn33079_c: Glyoxalase Ii | (R)-S-Lactoylglutathione + H2O <=> D-Lactate + GSH + H+ | cytosol | 3.1.2.6 | pmz:HMPREF0659_A6841 or vcp:H9L18_06890 or fpl:Ferp_0815 | -
rxn34235_c: D-Lactate Dehydrogenase | NAD + D-Lactate <=> NADH + Pyruvate + H+ | cytosol | 1.1.1.28 | pje:CRM71_04035 | -
rxn33266_c: ATP:pyruvate, water phosphotransferase | H2O + ATP + Pyruvate => Phosphate + AMP + Phosphoenolpyruvate + 3 H+ | cytosol | 2.7.9.2 | tte:TTE0164 | -
rxn01667_c: NTP:pyruvate O2-phosphotransferase | NTP + Pyruvate <=> NDP + Phosphoenolpyruvate + H+ | cytosol | 2.7.1.40 | mlp:MLM_2537 or pdn:HMPREF9137_0096 | -
rxn20655_c: Ppdk | ATP + Phosphate + Pyruvate => PPi + AMP + Phosphoenolpyruvate + 2 H+ | cytosol | 2.7.9.1 | pdn:HMPREF9137_2300 | -
rxn27983_c: Malate Dehydrogenase (Oxaloacetate Decarboxylating) (Nadp+) | L-Malate + NADP <=> NADPH + CO2 + Pyruvate | cytosol | 1.1.1.40 | pfus:ADJ77_10010 | -